Lipids in an organism or community that the file does not name
Subsystem of O_splanchnicus (behzadk/ParaGEM), a genome-scale metabolic model of an organism or community that the file does not name. It holds 5 reactions and 4 genes.
The model file names no subsystems; reactions are grouped by the subsystem or pathway that their identifiers have in BiGG, VMH, KEGG or MetaCyc, so a group may be only a fragment of its pathway.

- Acetyl-CoA + Decanoyl CoA <=> 3-Oxododecanoyl-CoA + CoA in the cytosol. Acetyl CoA C acyltransferase  decanoyl CoA (EC 2.3.1.16), no gene assigned.
- Acetyl-CoA + Dodecanoyl CoA n C120CoA <=> 3-Oxotetradecanoyl-CoA + CoA in the cytosol. Acetyl CoA C acyltransferase  dodecanoyl CoA, no gene assigned.
- NAD+ + Decanoyl CoA <=> Trans-Dec-2-enoyl-CoA + H+ + NADH in the cytosol. Acyl CoA dehydrogenase  decanoyl CoA (EC 1.1.1, 1.3.99.3), encoded by ADY33163_1 or ADY34138_1.
- NAD+ + Dodecanoyl CoA n C120CoA <=> H+ + NADH + Trans Dodec 2 enoyl CoA in the cytosol. Acyl CoA dehydrogenase  dodecanoyl CoA, encoded by ADY33163_1 or ADY34138_1.
- Acetyl-CoA + 17 H+ + 6 Malonyl-CoA + 12 NADPH => 6 CO2 + 7 CoA + 5 H2O + 12 NADP+ + Tetradecanoate (n-C14:0) in the cytosol. B-ketoacyl synthetase (n-C14:0) (EC 2.3.1.41), encoded by ADY33500_1 and ADY33942_1.

Genes: ADY33163_1, ADY34138_1, ADY33500_1, ADY33942_1